reduced_model_S23 (LewisLabUCSD/iCHO3K): O-GLYCAN SYNTHESIS
Organism: an organism or community that the file does not name
27 reactions and 60 genes.

1. dolichyl-beta-D-mannosyl-phosphate:protein-serine O-D-mannosyltransferase
   dolichyl phosphate d-mannose + protein-linked serine or threonine residue (o-glycosylation site) → proton + dolichyl phosphate(2-) + mser  (endoplasmic reticulum)
   Genes: Pomt1 and Pomt2

2. mser transport
   mser [endoplasmic reticulum] → mser [Golgi apparatus]
   Genes: Sar1b or (Sar1a and Sec13 and Sec31a) or (Sec31b and Sec23a) or (Sec23b and Sec24c) or Sec24a or Sec24b or Sec24d

3. protein O-linked mannose N-acetylglucosaminyltransferase
   udp-n-acetyl-d-glucosamine + mser → udp c9h11n2o12p2 + nmser  (Golgi apparatus)
   Genes: Pomgnt1

4. UDP-galactose:N-acetyl-beta-D-glucosaminylglycopeptide beta-1,4-galactosyltransferase
   udpgalactose + nmser → udp c9h11n2o12p2 + (gal)1 (glcnac)1 (man)1 (ser/thr)1  (Golgi apparatus)
   Genes: B4galt1 or B4galt3 or B4galt2 or B4galt5

5. protein O-mannose beta-1,4-N-acetylglucosaminyltransferase
   udp-n-acetyl-d-glucosamine + mser → udp c9h11n2o12p2 + n(m)ser  (endoplasmic reticulum)
   Genes: Pomgnt2

6. protein O-mannose beta-1,3-N-acetylgalactosaminyltransferase
   n(m)ser + udp-n-acetyl-d-galactosamine(2-) → udp c9h11n2o12p2 + (galnac)1 (glcnac)1 (man)1 (ser/thr)1  (endoplasmic reticulum)
   Genes: B3galnt2

7. protein-O-mannose kinase
   (galnac)1 (glcnac)1 (man)1 (ser/thr)1 + atp c10h12n5o13p3 → adp c10h12n5o10p2 + (galnac)1 (glcnac)1 (man)1 (ser/thr)1-Phosphate  (endoplasmic reticulum)
   Genes: Pomk

8. GDP-Fucose Protein O-Fucosyltransferase
   protein-linked serine or threonine residue (o-glycosylation site) + gdp-l-fucose → proton + fucosyl-polypeptide + GDP  (endoplasmic reticulum)
   Genes: Pofut1 or Pofut2

9. fser transport
   fucosyl-polypeptide [endoplasmic reticulum] → fucosyl-polypeptide [Golgi apparatus]

10. UDP-D-GlcNAc:O-L-fucosylpeptide 3-beta-N-acetyl-D-glucosaminyltransferase
   udp-n-acetyl-d-glucosamine + fucosyl-polypeptide → proton + udp c9h11n2o12p2 + n-acetylglucosaminyl, fucosyl-polypeptide  (Golgi apparatus)
   Genes: Lfng or Mfng or Rfng

11. UDP-galactose:N-acetyl-beta-D-glucosaminylglycopeptide beta-1,4-galactosyltransferase
   udpgalactose + n-acetylglucosaminyl, fucosyl-polypeptide → proton + udp c9h11n2o12p2 + galactosyl, n-acetylglucosaminyl, fucosyl-polypeptide  (Golgi apparatus)
   Genes: B4galt1 or B4galt3 or B4galt2 or B4galt5

12. UDP-glucose:O-linked fucose beta-1,3-glucosyltransferase
   fucosyl-polypeptide + udpglucose → proton + udp c9h11n2o12p2 + glucosyl, fucosyl-polypeptide  (endoplasmic reticulum)
   Genes: B3glct

13. UDP-galactose:N-acetyl-beta-D-glucosaminylglycopeptide beta-1,4-galactosyltransferase
   udpgalactose + n2mser → udp c9h11n2o12p2 + (gal)2 (glcnac)2 (man)1 (ser/thr)1  (Golgi apparatus)
   Genes: B4galt1 or B4galt3 or B4galt2 or B4galt5

14. protein O-glucosyltransferase
   protein-linked serine or threonine residue (o-glycosylation site) + udpglucose → udp c9h11n2o12p2 + [protein]-3-o-(beta-d-xylosyl)-l-serine  (endoplasmic reticulum)
   Genes: Poglut1 or Xylt1 or Xylt2

15. UDP-xylose:glucoside alpha-1,3-xylosyltransferase
   [protein]-3-o-(beta-d-xylosyl)-l-serine + udp-d-xylose → udp c9h11n2o12p2 + xylalpha(1-3)glcbeta-ser53-egf-like domain of bovine factor ix(45-87)  (endoplasmic reticulum)
   Genes: Gxylt1 or Gxylt2

16. D-Ribitol-5-Phosphate Cytidylyltransferase
   proton + ctp c9h12n3o14p3 + d-ribitol 5-phosphate → diphosphate + cdp-ribitol  (cytosol)
   Genes: Crppa

17. Core 2 acetylglucosaminyltransferase, Golgi apparatus, EC 2.4.1.102
   udp-n-acetyl-d-glucosamine + t antigen (core 1) → proton + udp c9h11n2o12p2 + core2 g  (Golgi apparatus)
   Genes: Gcnt1 or Gcnt3 or Gcnt4

18. Core 3 beta-GlcNAc-transferase, Golgi apparatus, EC 2.4.1.147
   udp-n-acetyl-d-glucosamine + tn antigen g → proton + udp c9h11n2o12p2 + core3 g  (Golgi apparatus)
   Genes: B3gnt6

19. Core 4 beta6-GalNAc-transferase, Golgi apparatus, EC 2.4.1.148
   udp-n-acetyl-d-glucosamine + core3 g → proton + udp c9h11n2o12p2 + core4 g  (Golgi apparatus)
   Genes: Gcnt3

20. Core 6 beta-GlcNAc-transferase A, Golgi apparatus
   udp-n-acetyl-d-glucosamine + tn antigen g → proton + udp c9h11n2o12p2 + core6 g  (Golgi apparatus)
   Genes: Gcnt1

21. N-acetylgalactosamine 4-beta-galactosyltransferase, Golgi apparatus
   udpgalactose + core6 g → proton + udp c9h11n2o12p2 + f1alpha  (Golgi apparatus)
   Genes: B4galt5

22. GalNAc transferase, Golgi apparatus
   udp-n-acetyl-d-galactosamine + protein-linked serine or threonine residue (o-glycosylation site) → proton + udp c9h11n2o12p2 + tn antigen g  (Golgi apparatus)
   Genes: Galnt6 or Galnt1 or Galnt2 or Galnt13 or Galnt8 or Galnt7 or Galnt15 or Galnt3 or Galnt9 or Galnt10 or Galnt5 or Galnt11 or Galnt12 or LOC100765247 or Galnt14 or Galnt18 or Galnt16 or Galnt17 or Galntl6

23. Beta-1, 3-Galactosyl-O-Glycosyl-Glycoprotein Beta-1, 6-N-Acetylglucosaminyltransferase
   udp-n-acetyl-d-glucosamine + tn antigen g → udp c9h11n2o12p2 + (galnac)1 (glcnac)1 (ser/thr)1  (Golgi apparatus)
   Genes: Gcnt3 or Gcnt4 or Gcnt1

24. HMR 7181
   udpgalactose + (galnac)1 (glcnac)1 (ser/thr)1 → udp c9h11n2o12p2 + (gal)1 (galnac)1 (glcnac)1 (ser/thr)1  (Golgi apparatus)
   Genes: B4galt5

25. N-acetylgalactosamine 3-beta-galactosyltransferase, Golgi apparatus, EC 2.4.1.122
   udpgalactose + tn antigen g → proton + udp c9h11n2o12p2 + t antigen (core 1)  (Golgi apparatus)
   Genes: C1galt1

26. GlcNAc transferase, Golgi apparatus
   udp-n-acetyl-d-glucosamine + protein-linked serine or threonine residue (o-glycosylation site) → proton + udp c9h11n2o12p2 + bigg id not found in bigg  (Golgi apparatus)
   Genes: Eogt or Ogt

27. O-GlcNAcase
   h2o + bigg id not found in bigg → protein-linked serine or threonine residue (o-glycosylation site) + n-acetyl-d-glucosamine  (Golgi apparatus)
   Genes: Oga

Genes: Gcnt1, Gcnt3, Gcnt4, B3gnt6, Galnt6, Galnt1, Galnt2, Galnt13, Galnt8, Galnt7, Galnt15, Galnt3, Galnt9, Galnt10, Galnt5, Galnt11, Galnt12, LOC100765247, Galnt14, Galnt18, Galnt16, Galnt17, Galntl6, B4galt5, C1galt1, Pomt1, Pomt2, Pofut1, Pofut2, Eogt, Ogt, B4galt1, B4galt3, B4galt2, Gxylt1, Gxylt2, Sar1b, Sar1a, Sec13, Sec31a, Sec31b, Sec23a, Sec23b, Sec24c, Sec24a, Sec24b, Sec24d, Lfng, Mfng, Rfng, Oga, Poglut1, Xylt1, Xylt2, B3galnt2, Pomgnt1, Pomgnt2, Pomk, Crppa, B3glct